Pathway: Porphyrin metabolism - Streptococcus thermophilus JIM 8232
KEGG pathway stu00860
Organism: Streptococcus thermophilus JIM 8232 (Prokaryotes > Bacteria > Bacilli > Streptococcus)
Genes are placed on KEGG's reference pathway by orthology. The organism may not use every step.
Only part of this genome's gene assignments is listed here.
Class: Metabolism > Metabolism of cofactors and vitamins

Reactions
  Protoporphyrin => Heme. Protoporphyrin + Fe2+ <=> Heme + 2 H+ (R00310, EC 4.98.1.1). Catalysed by protoporphyrin/coproporphyrin ferrochelatase: hemH (STH8232_1133).
  Coproporphyrin III => Fe-coproporphyrin III. Fe-coproporphyrin III + 2 H+ <=> Coproporphyrin III + Fe2+ (R11329, EC 4.99.1.9). Catalysed by protoporphyrin/coproporphyrin ferrochelatase: hemH.
